Pathway: Metabolic pathways - Escherichia coli UM146 (part 1 of 10)
KEGG pathway elu01100
Organism: Escherichia coli UM146 (Prokaryotes > Bacteria > Enterobacteria > Escherichia)
Derived from the reference map by orthology, which does not show that the pathway is active here.
Class: Pathway map

Fatty acid biosynthesis, elongation (module M00083, complete in this genome)
1) Acetyl-[acyl-carrier protein] + Malonyl-[acyl-carrier protein] <=> Acetoacetyl-[acp]. Acetyl-[acyl-carrier protein] + Malonyl-[acyl-carrier protein] <=> Acetoacetyl-[acp] + CO2 + Acyl-carrier protein (R04355, EC 2.3.1.179, 2.3.1.41). Catalysed by 3-oxoacyl-[acyl-carrier-protein] synthase I: UM146_05195; 3-oxoacyl-[acyl-carrier-protein] synthase II: UM146_11850.
2) Acetoacetyl-[acp] <=> (3R)-3-Hydroxybutanoyl-[acyl-carrier protein]. (3R)-3-Hydroxybutanoyl-[acyl-carrier protein] + NADP+ <=> Acetoacetyl-[acp] + NADPH + H+ (R04533, EC 1.1.1.100). Catalysed by 3-oxoacyl-[acyl-carrier protein] reductase: fabG (UM146_11860).
3) (3R)-3-Hydroxybutanoyl-[acyl-carrier protein] <=> But-2-enoyl-[acyl-carrier protein]. (3R)-3-Hydroxybutanoyl-[acyl-carrier protein] <=> But-2-enoyl-[acyl-carrier protein] + H2O (R04428, EC 4.2.1.59). Catalysed by 3-hydroxyacyl-[acyl-carrier protein] dehydratase / trans-2-decenoyl-[acyl-carrier protein] isomerase: UM146_12805; 3-hydroxyacyl-[acyl-carrier-protein] dehydratase: fabZ (UM146_23705).
4) But-2-enoyl-[acyl-carrier protein] <=> Butyryl-[acp]. Butyryl-[acp] + NAD+ <=> But-2-enoyl-[acyl-carrier protein] + NADH + H+ (R04429, EC 1.3.1.9). Catalysed by enoyl-[acyl-carrier protein] reductase I: UM146_10320. Alternatively: Butyryl-[acp] + NADP+ <=> But-2-enoyl-[acyl-carrier protein] + NADPH + H+ (R04430, EC 1.3.1.10). Catalysed by enoyl-[acyl-carrier protein] reductase I: UM146_10320.
5) Butyryl-[acp] + Malonyl-[acyl-carrier protein] <=> 3-Oxohexanoyl-[acp]. Butyryl-[acp] + Malonyl-[acyl-carrier protein] <=> 3-Oxohexanoyl-[acp] + CO2 + Acyl-carrier protein (R04952, EC 2.3.1.179, 2.3.1.41). Catalysed by 3-oxoacyl-[acyl-carrier-protein] synthase I: UM146_05195; 3-oxoacyl-[acyl-carrier-protein] synthase II: UM146_11850.
6) 3-Oxohexanoyl-[acp] <=> (3R)-3-Hydroxyhexanoyl-[acyl-carrier protein]. (3R)-3-Hydroxyhexanoyl-[acyl-carrier protein] + NADP+ <=> 3-Oxohexanoyl-[acp] + NADPH + H+ (R04953, EC 1.1.1.100). Catalysed by 3-oxoacyl-[acyl-carrier protein] reductase: fabG.
7) (3R)-3-Hydroxyhexanoyl-[acyl-carrier protein] <=> trans-Hex-2-enoyl-[acp]. (3R)-3-Hydroxyhexanoyl-[acyl-carrier protein] <=> trans-Hex-2-enoyl-[acp] + H2O (R04954, EC 4.2.1.59). Catalysed by 3-hydroxyacyl-[acyl-carrier protein] dehydratase / trans-2-decenoyl-[acyl-carrier protein] isomerase: UM146_12805; 3-hydroxyacyl-[acyl-carrier-protein] dehydratase: fabZ.
8) trans-Hex-2-enoyl-[acp] <=> Hexanoyl-[acp]. Hexanoyl-[acp] + NAD+ <=> trans-Hex-2-enoyl-[acp] + NADH + H+ (R04955, EC 1.3.1.9). Catalysed by enoyl-[acyl-carrier protein] reductase I: UM146_10320. Alternatively: Hexanoyl-[acp] + NADP+ <=> trans-Hex-2-enoyl-[acp] + NADPH + H+ (R04956, EC 1.3.1.10). Catalysed by enoyl-[acyl-carrier protein] reductase I: UM146_10320.
9) Hexanoyl-[acp] + Malonyl-[acyl-carrier protein] <=> 3-Oxooctanoyl-[acp]. Hexanoyl-[acp] + Malonyl-[acyl-carrier protein] <=> 3-Oxooctanoyl-[acp] + CO2 + Acyl-carrier protein (R04957, EC 2.3.1.179, 2.3.1.41). Catalysed by 3-oxoacyl-[acyl-carrier-protein] synthase I: UM146_05195; 3-oxoacyl-[acyl-carrier-protein] synthase II: UM146_11850.
10) 3-Oxooctanoyl-[acp] <=> (3R)-3-Hydroxyoctanoyl-[acyl-carrier protein]. (3R)-3-Hydroxyoctanoyl-[acyl-carrier protein] + NADP+ <=> 3-Oxooctanoyl-[acp] + NADPH + H+ (R04536, EC 1.1.1.100). Catalysed by 3-oxoacyl-[acyl-carrier protein] reductase: fabG.
11) (3R)-3-Hydroxyoctanoyl-[acyl-carrier protein] <=> trans-Oct-2-enoyl-[acp]. (3R)-3-Hydroxyoctanoyl-[acyl-carrier protein] <=> trans-Oct-2-enoyl-[acp] + H2O (R04537, EC 4.2.1.59). Catalysed by 3-hydroxyacyl-[acyl-carrier protein] dehydratase / trans-2-decenoyl-[acyl-carrier protein] isomerase: UM146_12805; 3-hydroxyacyl-[acyl-carrier-protein] dehydratase: fabZ.
12) trans-Oct-2-enoyl-[acp] <=> Octanoyl-[acp]. Octanoyl-[acp] + NAD+ <=> trans-Oct-2-enoyl-[acp] + NADH + H+ (R04958, EC 1.3.1.9). Catalysed by enoyl-[acyl-carrier protein] reductase I: UM146_10320. Alternatively: Octanoyl-[acp] + NADP+ <=> trans-Oct-2-enoyl-[acp] + NADPH + H+ (R04959, EC 1.3.1.10). Catalysed by enoyl-[acyl-carrier protein] reductase I: UM146_10320.
13) Octanoyl-[acp] + Malonyl-[acyl-carrier protein] <=> 3-Oxodecanoyl-[acp]. Octanoyl-[acp] + Malonyl-[acyl-carrier protein] <=> 3-Oxodecanoyl-[acp] + CO2 + Acyl-carrier protein (R04960, EC 2.3.1.179, 2.3.1.41). Catalysed by 3-oxoacyl-[acyl-carrier-protein] synthase I: UM146_05195; 3-oxoacyl-[acyl-carrier-protein] synthase II: UM146_11850.
14) 3-Oxodecanoyl-[acp] <=> (3R)-3-Hydroxydecanoyl-[acyl-carrier protein]. (3R)-3-Hydroxydecanoyl-[acyl-carrier protein] + NADP+ <=> 3-Oxodecanoyl-[acp] + NADPH (R04534, EC 1.1.1.100). Catalysed by 3-oxoacyl-[acyl-carrier protein] reductase: fabG.
15) (3R)-3-Hydroxydecanoyl-[acyl-carrier protein] <=> trans-Dec-2-enoyl-[acp]. (3R)-3-Hydroxydecanoyl-[acyl-carrier protein] <=> trans-Dec-2-enoyl-[acp] + H2O (R04535, EC 4.2.1.59). Catalysed by 3-hydroxyacyl-[acyl-carrier protein] dehydratase / trans-2-decenoyl-[acyl-carrier protein] isomerase: UM146_12805; 3-hydroxyacyl-[acyl-carrier-protein] dehydratase: fabZ.
16) trans-Dec-2-enoyl-[acp] <=> Decanoyl-[acp]. Decanoyl-[acp] + NAD+ <=> trans-Dec-2-enoyl-[acp] + NADH + H+ (R04961, EC 1.3.1.9). Catalysed by enoyl-[acyl-carrier protein] reductase I: UM146_10320. Alternatively: Decanoyl-[acp] + NADP+ <=> trans-Dec-2-enoyl-[acp] + NADPH + H+ (R04962, EC 1.3.1.10). Catalysed by enoyl-[acyl-carrier protein] reductase I: UM146_10320.
17) Decanoyl-[acp] + Malonyl-[acyl-carrier protein] <=> 3-Oxododecanoyl-[acp]. Decanoyl-[acp] + Malonyl-[acyl-carrier protein] <=> 3-Oxododecanoyl-[acp] + CO2 + Acyl-carrier protein (R04963, EC 2.3.1.179, 2.3.1.41). Catalysed by 3-oxoacyl-[acyl-carrier-protein] synthase I: UM146_05195; 3-oxoacyl-[acyl-carrier-protein] synthase II: UM146_11850.
18) 3-Oxododecanoyl-[acp] <=> (3R)-3-Hydroxydodecanoyl-[acyl-carrier protein]. (3R)-3-Hydroxydodecanoyl-[acyl-carrier protein] + NADP+ <=> 3-Oxododecanoyl-[acp] + NADPH + H+ (R04964, EC 1.1.1.100). Catalysed by 3-oxoacyl-[acyl-carrier protein] reductase: fabG.
19) (3R)-3-Hydroxydodecanoyl-[acyl-carrier protein] <=> trans-Dodec-2-enoyl-[acp]. (3R)-3-Hydroxydodecanoyl-[acyl-carrier protein] <=> trans-Dodec-2-enoyl-[acp] + H2O (R04965, EC 4.2.1.59). Catalysed by 3-hydroxyacyl-[acyl-carrier protein] dehydratase / trans-2-decenoyl-[acyl-carrier protein] isomerase: UM146_12805; 3-hydroxyacyl-[acyl-carrier-protein] dehydratase: fabZ.
20) trans-Dodec-2-enoyl-[acp] <=> Dodecanoyl-[acyl-carrier protein]. Dodecanoyl-[acyl-carrier protein] + NAD+ <=> trans-Dodec-2-enoyl-[acp] + NADH + H+ (R04724, EC 1.3.1.9). Catalysed by enoyl-[acyl-carrier protein] reductase I: UM146_10320. Alternatively: Dodecanoyl-[acyl-carrier protein] + NADP+ <=> trans-Dodec-2-enoyl-[acp] + NADPH + H+ (R04725, EC 1.3.1.10). Catalysed by enoyl-[acyl-carrier protein] reductase I: UM146_10320.
21) Dodecanoyl-[acyl-carrier protein] + Malonyl-[acyl-carrier protein] <=> 3-Oxotetradecanoyl-[acp]. Dodecanoyl-[acyl-carrier protein] + Malonyl-[acyl-carrier protein] <=> 3-Oxotetradecanoyl-[acp] + CO2 + Acyl-carrier protein (R04726, EC 2.3.1.179, 2.3.1.41). Catalysed by 3-oxoacyl-[acyl-carrier-protein] synthase I: UM146_05195; 3-oxoacyl-[acyl-carrier-protein] synthase II: UM146_11850.
22) 3-Oxotetradecanoyl-[acp] <=> (3R)-3-Hydroxytetradecanoyl-[acyl-carrier protein]. (3R)-3-Hydroxytetradecanoyl-[acyl-carrier protein] + NADP+ <=> 3-Oxotetradecanoyl-[acp] + NADPH + H+ (R04566, EC 1.1.1.100). Catalysed by 3-oxoacyl-[acyl-carrier protein] reductase: fabG.
23) (3R)-3-Hydroxytetradecanoyl-[acyl-carrier protein] <=> trans-Tetradec-2-enoyl-[acp]. (3R)-3-Hydroxytetradecanoyl-[acyl-carrier protein] <=> trans-Tetradec-2-enoyl-[acp] + H2O (R04568, EC 4.2.1.59). Catalysed by 3-hydroxyacyl-[acyl-carrier protein] dehydratase / trans-2-decenoyl-[acyl-carrier protein] isomerase: UM146_12805; 3-hydroxyacyl-[acyl-carrier-protein] dehydratase: fabZ.
24) trans-Tetradec-2-enoyl-[acp] <=> Tetradecanoyl-[acp]. Tetradecanoyl-[acp] + NAD+ <=> trans-Tetradec-2-enoyl-[acp] + NADH + H+ (R04966, EC 1.3.1.9). Catalysed by enoyl-[acyl-carrier protein] reductase I: UM146_10320. Alternatively: Tetradecanoyl-[acp] + NADP+ <=> trans-Tetradec-2-enoyl-[acp] + NADPH + H+ (R04967, EC 1.3.1.10). Catalysed by enoyl-[acyl-carrier protein] reductase I: UM146_10320.
25) Tetradecanoyl-[acp] + Malonyl-[acyl-carrier protein] <=> 3-Oxohexadecanoyl-[acp]. Tetradecanoyl-[acp] + Malonyl-[acyl-carrier protein] <=> 3-Oxohexadecanoyl-[acp] + CO2 + Acyl-carrier protein (R04968, EC 2.3.1.179, 2.3.1.41). Catalysed by 3-oxoacyl-[acyl-carrier-protein] synthase I: UM146_05195; 3-oxoacyl-[acyl-carrier-protein] synthase II: UM146_11850.
26) 3-Oxohexadecanoyl-[acp] <=> (3R)-3-Hydroxypalmitoyl-[acyl-carrier protein]. (3R)-3-Hydroxypalmitoyl-[acyl-carrier protein] + NADP+ <=> 3-Oxohexadecanoyl-[acp] + NADPH + H+ (R04543, EC 1.1.1.100). Catalysed by 3-oxoacyl-[acyl-carrier protein] reductase: fabG.
27) (3R)-3-Hydroxypalmitoyl-[acyl-carrier protein] <=> trans-Hexadec-2-enoyl-[acp]. (3R)-3-Hydroxypalmitoyl-[acyl-carrier protein] <=> trans-Hexadec-2-enoyl-[acp] + H2O (R04544, EC 4.2.1.59). Catalysed by 3-hydroxyacyl-[acyl-carrier protein] dehydratase / trans-2-decenoyl-[acyl-carrier protein] isomerase: UM146_12805; 3-hydroxyacyl-[acyl-carrier-protein] dehydratase: fabZ.
28) trans-Hexadec-2-enoyl-[acp] <=> Hexadecanoyl-[acp]. Hexadecanoyl-[acp] + NAD+ <=> trans-Hexadec-2-enoyl-[acp] + NADH + H+ (R04969, EC 1.3.1.9). Catalysed by enoyl-[acyl-carrier protein] reductase I: UM146_10320. Alternatively: Hexadecanoyl-[acp] + NADP+ <=> trans-Hexadec-2-enoyl-[acp] + NADPH + H+ (R04970, EC 1.3.1.10). Catalysed by enoyl-[acyl-carrier protein] reductase I: UM146_10320.

beta-Oxidation (module M00087, complete in this genome)
1) Palmitoyl-CoA <=> trans-Hexadec-2-enoyl-CoA. Palmitoyl-CoA + FAD <=> trans-Hexadec-2-enoyl-CoA + FADH2 (R01279, EC 1.3.99.-). Catalysed by acyl-CoA dehydrogenase: fadE (UM146_16100).
2) trans-Hexadec-2-enoyl-CoA <=> (S)-3-Hydroxyhexadecanoyl-CoA. (S)-3-Hydroxyhexadecanoyl-CoA <=> trans-Hexadec-2-enoyl-CoA + H2O (R04738, EC 4.2.1.17). Catalysed by 3-hydroxyacyl-CoA dehydrogenase / enoyl-CoA hydratase / 3-hydroxybutyryl-CoA epimerase: fadJ (UM146_05110); 3-hydroxyacyl-CoA dehydrogenase / enoyl-CoA hydratase / 3-hydroxybutyryl-CoA epimerase / enoyl-CoA isomerase: fadB (UM146_19485).
3) (S)-3-Hydroxyhexadecanoyl-CoA <=> 3-Oxopalmitoyl-CoA. (S)-3-Hydroxyhexadecanoyl-CoA + NAD+ <=> 3-Oxopalmitoyl-CoA + NADH + H+ (R04737, EC 1.1.1.35). Catalysed by 3-hydroxyacyl-CoA dehydrogenase / enoyl-CoA hydratase / 3-hydroxybutyryl-CoA epimerase: fadJ; 3-hydroxyacyl-CoA dehydrogenase / enoyl-CoA hydratase / 3-hydroxybutyryl-CoA epimerase / enoyl-CoA isomerase: fadB.
4) 3-Oxopalmitoyl-CoA <=> Tetradecanoyl-CoA + Acetyl-CoA. Tetradecanoyl-CoA + Acetyl-CoA <=> CoA + 3-Oxopalmitoyl-CoA (R03991, EC 2.3.1.16). Catalysed by acetyl-CoA acyltransferase: fadI (UM146_05105), fadA (UM146_19480).
5) Tetradecanoyl-CoA <=> trans-Tetradec-2-enoyl-CoA. Tetradecanoyl-CoA + FAD <=> trans-Tetradec-2-enoyl-CoA + FADH2 (R03990, EC 1.3.99.-). Catalysed by acyl-CoA dehydrogenase: fadE.
6) trans-Tetradec-2-enoyl-CoA <=> (S)-3-Hydroxytetradecanoyl-CoA. (S)-3-Hydroxytetradecanoyl-CoA <=> trans-Tetradec-2-enoyl-CoA + H2O (R04740, EC 4.2.1.17). Catalysed by 3-hydroxyacyl-CoA dehydrogenase / enoyl-CoA hydratase / 3-hydroxybutyryl-CoA epimerase: fadJ; 3-hydroxyacyl-CoA dehydrogenase / enoyl-CoA hydratase / 3-hydroxybutyryl-CoA epimerase / enoyl-CoA isomerase: fadB.
7) (S)-3-Hydroxytetradecanoyl-CoA <=> 3-Oxotetradecanoyl-CoA. (S)-3-Hydroxytetradecanoyl-CoA + NAD+ <=> 3-Oxotetradecanoyl-CoA + NADH (R04739, EC 1.1.1.35). Catalysed by 3-hydroxyacyl-CoA dehydrogenase / enoyl-CoA hydratase / 3-hydroxybutyryl-CoA epimerase: fadJ; 3-hydroxyacyl-CoA dehydrogenase / enoyl-CoA hydratase / 3-hydroxybutyryl-CoA epimerase / enoyl-CoA isomerase: fadB.
8) 3-Oxotetradecanoyl-CoA <=> Lauroyl-CoA + Acetyl-CoA. Lauroyl-CoA + Acetyl-CoA <=> CoA + 3-Oxotetradecanoyl-CoA (R03858, EC 2.3.1.16). Catalysed by acetyl-CoA acyltransferase: fadI, fadA.
9) Lauroyl-CoA <=> 2-trans-Dodecenoyl-CoA. Lauroyl-CoA + FAD <=> 2-trans-Dodecenoyl-CoA + FADH2 (R03857, EC 1.3.99.-). Catalysed by acyl-CoA dehydrogenase: fadE.
10) 2-trans-Dodecenoyl-CoA <=> (S)-3-Hydroxydodecanoyl-CoA. (S)-3-Hydroxydodecanoyl-CoA <=> 2-trans-Dodecenoyl-CoA + H2O (R04170, EC 4.2.1.17). Catalysed by 3-hydroxyacyl-CoA dehydrogenase / enoyl-CoA hydratase / 3-hydroxybutyryl-CoA epimerase: fadJ; 3-hydroxyacyl-CoA dehydrogenase / enoyl-CoA hydratase / 3-hydroxybutyryl-CoA epimerase / enoyl-CoA isomerase: fadB.
11) (S)-3-Hydroxydodecanoyl-CoA <=> 3-Oxododecanoyl-CoA. (S)-3-Hydroxydodecanoyl-CoA + NAD+ <=> 3-Oxododecanoyl-CoA + NADH + H+ (R04741, EC 1.1.1.35). Catalysed by 3-hydroxyacyl-CoA dehydrogenase / enoyl-CoA hydratase / 3-hydroxybutyryl-CoA epimerase: fadJ; 3-hydroxyacyl-CoA dehydrogenase / enoyl-CoA hydratase / 3-hydroxybutyryl-CoA epimerase / enoyl-CoA isomerase: fadB.
12) 3-Oxododecanoyl-CoA <=> Decanoyl-CoA + Acetyl-CoA. Decanoyl-CoA + Acetyl-CoA <=> CoA + 3-Oxododecanoyl-CoA (R04742, EC 2.3.1.16). Catalysed by acetyl-CoA acyltransferase: fadI, fadA.
13) Decanoyl-CoA <=> trans-Dec-2-enoyl-CoA. Decanoyl-CoA + FAD <=> trans-Dec-2-enoyl-CoA + FADH2 (R04754, EC 1.3.99.-). Catalysed by acyl-CoA dehydrogenase: fadE.
14) trans-Dec-2-enoyl-CoA <=> (S)-Hydroxydecanoyl-CoA. (S)-Hydroxydecanoyl-CoA <=> trans-Dec-2-enoyl-CoA + H2O (R04744, EC 4.2.1.17). Catalysed by 3-hydroxyacyl-CoA dehydrogenase / enoyl-CoA hydratase / 3-hydroxybutyryl-CoA epimerase: fadJ; 3-hydroxyacyl-CoA dehydrogenase / enoyl-CoA hydratase / 3-hydroxybutyryl-CoA epimerase / enoyl-CoA isomerase: fadB.
15) (S)-Hydroxydecanoyl-CoA <=> 3-Oxodecanoyl-CoA. Reaction R04743. No gene is listed for this step.
16) 3-Oxodecanoyl-CoA <=> Octanoyl-CoA + Acetyl-CoA. Octanoyl-CoA + Acetyl-CoA <=> CoA + 3-Oxodecanoyl-CoA (R03778, EC 2.3.1.16). Catalysed by acetyl-CoA acyltransferase: fadI, fadA.
17) Octanoyl-CoA <=> trans-Oct-2-enoyl-CoA. Octanoyl-CoA + FAD <=> trans-Oct-2-enoyl-CoA + FADH2 (R03777, EC 1.3.99.-). Catalysed by acyl-CoA dehydrogenase: fadE.
18) trans-Oct-2-enoyl-CoA <=> (S)-3-Hydroxyoctanoyl-CoA. (S)-3-Hydroxyoctanoyl-CoA <=> trans-Oct-2-enoyl-CoA + H2O (R04746, EC 4.2.1.17). Catalysed by 3-hydroxyacyl-CoA dehydrogenase / enoyl-CoA hydratase / 3-hydroxybutyryl-CoA epimerase: fadJ; 3-hydroxyacyl-CoA dehydrogenase / enoyl-CoA hydratase / 3-hydroxybutyryl-CoA epimerase / enoyl-CoA isomerase: fadB.
19) (S)-3-Hydroxyoctanoyl-CoA <=> 3-Oxooctanoyl-CoA. (S)-3-Hydroxyoctanoyl-CoA + NAD+ <=> 3-Oxooctanoyl-CoA + NADH + H+ (R04745, EC 1.1.1.35). Catalysed by 3-hydroxyacyl-CoA dehydrogenase / enoyl-CoA hydratase / 3-hydroxybutyryl-CoA epimerase: fadJ; 3-hydroxyacyl-CoA dehydrogenase / enoyl-CoA hydratase / 3-hydroxybutyryl-CoA epimerase / enoyl-CoA isomerase: fadB.
20) 3-Oxooctanoyl-CoA <=> Hexanoyl-CoA + Acetyl-CoA. Hexanoyl-CoA + Acetyl-CoA <=> CoA + 3-Oxooctanoyl-CoA (R04747, EC 2.3.1.16). Catalysed by acetyl-CoA acyltransferase: fadI, fadA.
21) Hexanoyl-CoA <=> trans-Hex-2-enoyl-CoA. Hexanoyl-CoA + FAD <=> trans-Hex-2-enoyl-CoA + FADH2 (R04751, EC 1.3.99.-). Catalysed by acyl-CoA dehydrogenase: fadE.
22) trans-Hex-2-enoyl-CoA <=> (S)-Hydroxyhexanoyl-CoA. (S)-Hydroxyhexanoyl-CoA <=> trans-Hex-2-enoyl-CoA + H2O (R04749, EC 4.2.1.17). Catalysed by 3-hydroxyacyl-CoA dehydrogenase / enoyl-CoA hydratase / 3-hydroxybutyryl-CoA epimerase: fadJ; 3-hydroxyacyl-CoA dehydrogenase / enoyl-CoA hydratase / 3-hydroxybutyryl-CoA epimerase / enoyl-CoA isomerase: fadB.
23) (S)-Hydroxyhexanoyl-CoA <=> 3-Oxohexanoyl-CoA. (S)-Hydroxyhexanoyl-CoA + NAD+ <=> 3-Oxohexanoyl-CoA + NADH + H+ (R04748, EC 1.1.1.35). Catalysed by 3-hydroxyacyl-CoA dehydrogenase / enoyl-CoA hydratase / 3-hydroxybutyryl-CoA epimerase: fadJ; 3-hydroxyacyl-CoA dehydrogenase / enoyl-CoA hydratase / 3-hydroxybutyryl-CoA epimerase / enoyl-CoA isomerase: fadB.
24) 3-Oxohexanoyl-CoA <=> Butanoyl-CoA + Acetyl-CoA. Acetyl-CoA + Butanoyl-CoA <=> CoA + 3-Oxohexanoyl-CoA (R01177, EC 2.3.1.16, 2.3.1.9). Catalysed by acetyl-CoA C-acetyltransferase: UM146_02205, UM146_05680; acetyl-CoA acyltransferase: fadI, fadA.
25) Butanoyl-CoA <=> Crotonoyl-CoA. Butanoyl-CoA + FAD <=> FADH2 + Crotonoyl-CoA (R01175, EC 1.3.99.-). Catalysed by acyl-CoA dehydrogenase: fadE.
26) Crotonoyl-CoA <=> (S)-3-Hydroxybutanoyl-CoA. (S)-3-Hydroxybutanoyl-CoA <=> Crotonoyl-CoA + H2O (R03026, EC 4.2.1.150, 4.2.1.17). Catalysed by short-chain-enoyl-CoA hydratase: UM146_20375, UM146_21295; 3-hydroxyacyl-CoA dehydrogenase / enoyl-CoA hydratase / 3-hydroxybutyryl-CoA epimerase: fadJ; 3-hydroxyacyl-CoA dehydrogenase / enoyl-CoA hydratase / 3-hydroxybutyryl-CoA epimerase / enoyl-CoA isomerase: fadB.
27) (S)-3-Hydroxybutanoyl-CoA <=> Acetoacetyl-CoA. (S)-3-Hydroxybutanoyl-CoA + NAD+ <=> Acetoacetyl-CoA + NADH + H+ (R01975, EC 1.1.1.35). Catalysed by 3-hydroxyacyl-CoA dehydrogenase / enoyl-CoA hydratase / 3-hydroxybutyryl-CoA epimerase: fadJ; 3-hydroxyacyl-CoA dehydrogenase / enoyl-CoA hydratase / 3-hydroxybutyryl-CoA epimerase / enoyl-CoA isomerase: fadB.
28) Acetoacetyl-CoA <=> Acetyl-CoA. 2 Acetyl-CoA <=> CoA + Acetoacetyl-CoA (R00238, EC 2.3.1.16, 2.3.1.9). Catalysed by acetyl-CoA C-acetyltransferase: UM146_02205, UM146_05680; acetyl-CoA acyltransferase: fadI, fadA.

Tetrahydrofolate biosynthesis, GTP => THF (module M00126, complete in this genome)
1) GTP <=> Formamidopyrimidine nucleoside triphosphate. GTP + H2O <=> Formamidopyrimidine nucleoside triphosphate (R00428, EC 3.5.4.16). Catalysed by GTP cyclohydrolase IA: folE (UM146_06025).
2) Formamidopyrimidine nucleoside triphosphate <=> 2,5-Diaminopyrimidine nucleoside triphosphate. Formamidopyrimidine nucleoside triphosphate + H2O <=> 2,5-Diaminopyrimidine nucleoside triphosphate + Formate (R05046, EC 3.5.4.16). Catalysed by GTP cyclohydrolase IA: folE.
3) 2,5-Diaminopyrimidine nucleoside triphosphate <=> 2,5-Diamino-6-(5'-triphosphoryl-3',4'-trihydroxy-2'-oxopentyl)-amino-4-oxopyrimidine (R05048, EC 3.5.4.16). Catalysed by GTP cyclohydrolase IA: folE.
4) 2,5-Diamino-6-(5'-triphosphoryl-3',4'-trihydroxy-2'-oxopentyl)-amino-4-oxopyrimidine <=> 7,8-Dihydroneopterin 3'-triphosphate. 7,8-Dihydroneopterin 3'-triphosphate + H2O <=> 2,5-Diamino-6-(5'-triphosphoryl-3',4'-trihydroxy-2'-oxopentyl)-amino-4-oxopyrimidine (R04639, EC 3.5.4.16). Catalysed by GTP cyclohydrolase IA: folE.
5) 7,8-Dihydroneopterin 3'-triphosphate <=> Dihydroneopterin phosphate. 7,8-Dihydroneopterin 3'-triphosphate + H2O <=> Dihydroneopterin phosphate + Diphosphate (R04638, EC 3.6.1.67). Catalysed by dihydroneopterin triphosphate diphosphatase: ntpA (UM146_07825).
6) Dihydroneopterin phosphate <=> 7,8-Dihydroneopterin. Reaction R04621. No gene is listed for this step.
Alternative to steps 5-6: 7,8-Dihydroneopterin 3'-triphosphate <=> 7,8-Dihydroneopterin. 7,8-Dihydroneopterin 3'-triphosphate + 3 H2O <=> 7,8-Dihydroneopterin + 3 Orthophosphate (R04620, EC 3.1.3.1). Catalysed by alkaline phosphatase: UM146_15450.
7) 7,8-Dihydroneopterin <=> 6-(Hydroxymethyl)-7,8-dihydropterin. 7,8-Dihydroneopterin <=> Glycolaldehyde + 6-(Hydroxymethyl)-7,8-dihydropterin (R03504, EC 4.1.2.25). Catalysed by 7,8-dihydroneopterin aldolase/epimerase/oxygenase: folB (UM146_01010).
8) 6-(Hydroxymethyl)-7,8-dihydropterin <=> 6-Hydroxymethyl-7,8-dihydropterin diphosphate. ATP + 6-(Hydroxymethyl)-7,8-dihydropterin <=> AMP + 6-Hydroxymethyl-7,8-dihydropterin diphosphate (R03503, EC 2.7.6.3). Catalysed by 2-amino-4-hydroxy-6-hydroxymethyldihydropteridine diphosphokinase: UM146_23515.
9) From the product of step 7: 6-(Hydroxymethyl)-7,8-dihydropterin <=> Dihydropteroate. 6-(Hydroxymethyl)-7,8-dihydropterin + 4-Aminobenzoate <=> Dihydropteroate + H2O (R03066, EC 2.5.1.15). Catalysed by dihydropteroate synthase: folP (UM146_00495).
10) From the product of step 8: 6-Hydroxymethyl-7,8-dihydropterin diphosphate <=> Dihydropteroate. 6-Hydroxymethyl-7,8-dihydropterin diphosphate + 4-Aminobenzoate <=> Diphosphate + Dihydropteroate (R03067, EC 2.5.1.15). Catalysed by dihydropteroate synthase: folP.
11) Dihydropteroate <=> Dihydrofolate. ATP + Dihydropteroate + L-Glutamate <=> ADP + Orthophosphate + Dihydrofolate (R02237, EC 6.3.2.12, 6.3.2.17). Catalysed by dihydrofolate synthase / folylpolyglutamate synthase: UM146_05235.
12) Dihydrofolate <=> Tetrahydrofolate. Tetrahydrofolate + NAD+ <=> Dihydrofolate + NADH + H+ (R00936, EC 1.5.1.3). Catalysed by dihydrofolate reductase: folA (UM146_23020); dihydromonapterin reductase / dihydrofolate reductase: UM146_09135. Alternatively: Tetrahydrofolate + NADP+ <=> Dihydrofolate + NADPH + H+ (R00939, EC 1.5.1.3). Catalysed by dihydrofolate reductase: folA; dihydromonapterin reductase / dihydrofolate reductase: UM146_09135.

Citrate cycle (TCA cycle, Krebs cycle) (module M00009, complete in this genome)
1) Acetyl-CoA + Oxaloacetate <=> Citrate. Citrate + CoA <=> Acetyl-CoA + H2O + Oxaloacetate (R00351, EC 2.3.3.1, 2.3.3.5). Catalysed by citrate synthase: gltA (UM146_14020); 2-methylcitrate synthase: UM146_15620.
2) Citrate <=> Isocitrate. Citrate <=> cis-Aconitate + H2O (R01325, EC 4.2.1.3). Catalysed by aconitate hydratase: UM146_10390, UM146_13795; aconitate hydratase 2 / 2-methylisocitrate dehydratase: UM146_23395. Then: Isocitrate <=> cis-Aconitate + H2O (R01900, EC 4.2.1.3). Catalysed by aconitate hydratase: UM146_10390, UM146_13795; aconitate hydratase 2 / 2-methylisocitrate dehydratase: UM146_23395. Alternatively: Citrate <=> Isocitrate (R01324, EC 4.2.1.3). Catalysed by aconitate hydratase: UM146_10390, UM146_13795; aconitate hydratase 2 / 2-methylisocitrate dehydratase: UM146_23395.
3) Isocitrate <=> 2-Oxoglutarate. Isocitrate + NADP+ <=> Oxalosuccinate + NADPH + H+ (R01899, EC 1.1.1.42). Catalysed by isocitrate dehydrogenase: UM146_11635. Then: Oxalosuccinate <=> 2-Oxoglutarate + CO2 (R00268, EC 1.1.1.42). Catalysed by isocitrate dehydrogenase: UM146_11635. Alternatively: Isocitrate + NADP+ <=> 2-Oxoglutarate + CO2 + NADPH + H+ (R00267, EC 1.1.1.42). Catalysed by isocitrate dehydrogenase: UM146_11635.
4) 2-Oxoglutarate + Enzyme N6-(lipoyl)lysine => [Dihydrolipoyllysine-residue succinyltransferase] S-succinyldihydrolipoyllysine. 2-Oxoglutarate + Thiamin diphosphate <=> 3-Carboxy-1-hydroxypropyl-ThPP + CO2 (R00621, EC 1.2.4.2). Catalysed by 2-oxoglutarate dehydrogenase E1 component: sucA (UM146_13995), sucA (UM146_20415). Then: 3-Carboxy-1-hydroxypropyl-ThPP + Enzyme N6-(lipoyl)lysine <=> [Dihydrolipoyllysine-residue succinyltransferase] S-succinyldihydrolipoyllysine + Thiamin diphosphate (R03316, EC 1.2.4.2). Catalysed by 2-oxoglutarate dehydrogenase E1 component: sucA. Alternatively: 2-Oxoglutarate + Enzyme N6-(lipoyl)lysine <=> [Dihydrolipoyllysine-residue succinyltransferase] S-succinyldihydrolipoyllysine + CO2 (R01700, EC 1.2.4.2). Catalysed by 2-oxoglutarate dehydrogenase E1 component: sucA.
5) [Dihydrolipoyllysine-residue succinyltransferase] S-succinyldihydrolipoyllysine => Succinyl-CoA + Enzyme N6-(dihydrolipoyl)lysine. Succinyl-CoA + Enzyme N6-(dihydrolipoyl)lysine <=> CoA + [Dihydrolipoyllysine-residue succinyltransferase] S-succinyldihydrolipoyllysine (R02570, EC 2.3.1.61). Catalysed by 2-oxoglutarate dehydrogenase E2 component (dihydrolipoamide succinyltransferase): UM146_13990, UM146_20420.
6) Enzyme N6-(dihydrolipoyl)lysine <=> Enzyme N6-(lipoyl)lysine. Enzyme N6-(dihydrolipoyl)lysine + NAD+ <=> Enzyme N6-(lipoyl)lysine + NADH + H+ (R07618, EC 1.8.1.4). Catalysed by dihydrolipoyl dehydrogenase: UM146_20425, UM146_23385.
7) Succinyl-CoA <=> Succinate. ATP + Succinate + CoA <=> ADP + Orthophosphate + Succinyl-CoA (R00405, EC 6.2.1.5). Catalysed by succinyl-CoA synthetase alpha subunit: UM146_13980, UM146_20435; succinyl-CoA synthetase beta subunit: sucC (UM146_13985), UM146_20430.
8) Succinate <=> Fumarate. Quinone + Succinate <=> Hydroquinone + Fumarate (R02164, EC 1.3.5.1). Catalysed by succinate dehydrogenase flavoprotein subunit: sdhA (UM146_14005); succinate dehydrogenase iron-sulfur subunit: sdhB (UM146_14000); succinate dehydrogenase cytochrome b subunit: sdhC (UM146_14015); succinate dehydrogenase membrane anchor subunit: sdhD (UM146_14010); succinate dehydrogenase flavoprotein subunit: UM146_21020; succinate dehydrogenase iron-sulfur subunit: UM146_21015; succinate dehydrogenase subunit C: UM146_21010; succinate dehydrogenase subunit D: UM146_21005.
9) Fumarate <=> (S)-Malate. (S)-Malate <=> Fumarate + H2O (R01082, EC 4.2.1.2). Catalysed by fumarate hydratase D: UM146_08780; fumarate hydratase, class I: UM146_09095, UM146_20845; fumarate hydratase, class II: fumC (UM146_09100); fumarate hydratase E: UM146_01875.
10) (S)-Malate <=> Oxaloacetate. (S)-Malate + NAD+ <=> Oxaloacetate + NADH + H+ (R00342, EC 1.1.1.37). Catalysed by malate dehydrogenase: UM146_00230. Alternatively: (S)-Malate + Quinone <=> Oxaloacetate + Hydroquinone (R00361, EC 1.1.5.4). Catalysed by malate dehydrogenase (quinone): UM146_05750.

De novo purine biosynthesis, PRPP + glutamine => IMP (module M00048, complete in this genome)
1) 5-Phospho-alpha-D-ribose 1-diphosphate + L-Glutamine <=> 5-Phosphoribosylamine. 5-Phosphoribosylamine + Diphosphate + L-Glutamate <=> L-Glutamine + 5-Phospho-alpha-D-ribose 1-diphosphate + H2O (R01072, EC 2.4.2.14). Catalysed by amidophosphoribosyltransferase: UM146_05250.
2) 5-Phosphoribosylamine <=> 5'-Phosphoribosylglycinamide. ATP + 5-Phosphoribosylamine + Glycine <=> ADP + Orthophosphate + 5'-Phosphoribosylglycinamide (R04144, EC 6.3.4.13). Catalysed by phosphoribosylamine---glycine ligase: UM146_16635.
3) 5'-Phosphoribosylglycinamide <=> 5'-Phosphoribosyl-N-formylglycinamide. 10-Formyltetrahydrofolate + 5'-Phosphoribosylglycinamide <=> Tetrahydrofolate + 5'-Phosphoribosyl-N-formylglycinamide (R04325, EC 2.1.2.2). Catalysed by phosphoribosylglycinamide formyltransferase 1: purN (UM146_04225). Alternatively: Formate + ATP + 5'-Phosphoribosylglycinamide <=> ADP + Orthophosphate + 5'-Phosphoribosyl-N-formylglycinamide (R06974, EC 6.3.1.21). Catalysed by phosphoribosylglycinamide formyltransferase 2: purT (UM146_07910).
4) 5'-Phosphoribosyl-N-formylglycinamide <=> 2-(Formamido)-N1-(5'-phosphoribosyl)acetamidine. ATP + 5'-Phosphoribosyl-N-formylglycinamide + L-Glutamine + H2O <=> ADP + Orthophosphate + 2-(Formamido)-N1-(5'-phosphoribosyl)acetamidine + L-Glutamate (R04463, EC 6.3.5.3). Catalysed by phosphoribosylformylglycinamidine synthase: UM146_03935.
5) 2-(Formamido)-N1-(5'-phosphoribosyl)acetamidine <=> Aminoimidazole ribotide. ATP + 2-(Formamido)-N1-(5'-phosphoribosyl)acetamidine <=> ADP + Orthophosphate + Aminoimidazole ribotide (R04208, EC 6.3.3.1). Catalysed by phosphoribosylformylglycinamidine cyclo-ligase: UM146_04230.
6) Aminoimidazole ribotide <=> 5-Carboxyamino-1-(5-phospho-D-ribosyl)imidazole. ATP + Aminoimidazole ribotide + HCO3- <=> ADP + Orthophosphate + 5-Carboxyamino-1-(5-phospho-D-ribosyl)imidazole (R07404, EC 6.3.4.18). Catalysed by 5-(carboxyamino)imidazole ribonucleotide synthase: UM146_14750.
7) 5-Carboxyamino-1-(5-phospho-D-ribosyl)imidazole <=> 1-(5-Phospho-D-ribosyl)-5-amino-4-imidazolecarboxylate (R07405, EC 5.4.99.18). Catalysed by 5-(carboxyamino)imidazole ribonucleotide mutase: UM146_14745.
